# Cardiolipin Biosynthesis CL(a-13:0/i-16:0/i-20:0/i-12:0)[rac] (PW540566)

Organism: Mus musculus
Category: Metabolic
Propagated by homology from PW456044

## Summary
Cardiolipin (CL) is an important component of the inner mitochondrial membrane where it constitutes about 20% of the total lipid composition. It is essential for the optimal function of numerous enzymes that are involved in mitochondrial energy metabolism (Wikipedia). Cardiolipin biosynthesis occurs mainly in the mitochondria, but there also exists an alternative synthesis route for CDP-diacylglycerol that takes place in the endoplasmic reticulum. This second route may supplement this pathway. All membrane-localized enzymes are coloured dark green in the image. First, dihydroxyacetone phosphate (or glycerone phosphate) from glycolysis is used by the cytosolic enzyme glycerol-3-phosphate dehydrogenase [NAD(+)] to synthesize sn-glycerol 3-phosphate. Second, the mitochondrial outer membrane enzyme glycerol-3-phosphate acyltransferase esterifies an acyl-group to the sn-1 position of sn-glycerol 3-phosphate to form 1-acyl-sn-glycerol 3-phosphate (lysophosphatidic acid or LPA). Third, the enzyme 1-acyl-sn-glycerol-3-phosphate acyltransferase converts LPA into phosphatidic acid (PA or 1,2-diacyl-sn-glycerol 3-phosphate) by esterifying an acyl-group to the sn-2 position of the glycerol backbone. PA is then transferred to the inner mitochondrial membrane to continue cardiolipin synthesis. Fourth, magnesium-dependent phosphatidate cytidylyltransferase catalyzes the conversion of PA into CDP-diacylglycerol. Fifth, CDP-diacylglycerol--glycerol-3-phosphate 3-phosphatidyltransferase synthesizes phosphatidylglycerophosphate (PGP). Sixth, phosphatidylglycerophosphatase and protein-tyrosine phosphatase dephosphorylates PGP to form phosphatidylglycerol (PG). Last, cardiolipin synthase catalyzes the synthesis of cardiolipin by transferring a phosphatidyl group from a second CDP-diacylglycerol to PG. It requires a divalent metal cation cofactor.

## Proteins
Glycerol-3-phosphate dehydrogenase [NAD(+)], cytoplasmic (Gpd1, P13707); Glycerol-3-phosphate dehydrogenase [NAD(+)], cytoplasmic (Gpd1, Q5DTS5); 1-Acyl-sn-glycerol-3-phosphate acyltransferase epsilon (Agpat5, Q9D1E8); 1-acyl-sn-glycerol-3-phosphate acyltransferase epsilon (Agpat5, Q8CGN6); Phosphatidate cytidylyltransferase 2 (Cds2, Q99L43); Phosphatidate cytidylyltransferase 2 (Cds2, Q6NSU1); CDP-diacylglycerol--glycerol-3-phosphate 3-phosphatidyltransferase, mitochondrial (Pgs1, Q8BHF7); CDP-diacylglycerol--glycerol-3-phosphate 3-phosphatidyltransferase, mitochondrial (Pgs1, Q8R4R7); Phosphatidylglycerophosphatase and protein-tyrosine phosphatase 1 (Ptpmt1, Q66GT5); Phosphatidylglycerophosphatase and protein-tyrosine phosphatase 1 (Ptpmt1, Q9D622); Glycerol-3-phosphate acyltransferase; Cardiolipin synthase

## Genes in the diagram
Gpam, Crls1

## Metabolites
Anteisotridecanoyl-CoA; CDP-DG(a-13:0/i-16:0); CDP-DG(i-20:0/i-12:0); Coenzyme A; Cytidine monophosphate; Cytidine triphosphate; Dihydroxyacetone phosphate; Glycerol 3-phosphate; Hydrogen Ion; Isohexadecanoyl-CoA; LysoPA(a-13:0/0:0); NAD; NADH; PA(a-13:0/i-16:0); PG(16:0/16:0); PGP(a-13:0/i-16:0); Phosphate; Pyrophosphate; Water

## Reactions among these elements
1. Dihydroxyacetone phosphate + NADH => Glycerol 3-phosphate + NAD; catalyst: Glycerol-3-phosphate dehydrogenase [NAD(+)], cytoplasmic (Gpd1)
2. Anteisotridecanoyl-CoA + Glycerol 3-phosphate => Coenzyme A + LysoPA(a-13:0/0:0); catalyst: Glycerol-3-phosphate acyltransferase
3. LysoPA(a-13:0/0:0) + Isohexadecanoyl-CoA => PA(a-13:0/i-16:0) + Coenzyme A; catalyst: 1-Acyl-sn-glycerol-3-phosphate acyltransferase epsilon
4. Cytidine triphosphate + PA(a-13:0/i-16:0) => Pyrophosphate + CDP-DG(a-13:0/i-16:0); catalyst: Phosphatidate cytidylyltransferase 2
5. CDP-DG(a-13:0/i-16:0) + Glycerol 3-phosphate => PGP(a-13:0/i-16:0) + Cytidine monophosphate; catalyst: CDP-diacylglycerol--glycerol-3-phosphate 3-phosphatidyltransferase, mitochondrial